Naphthalene degradation in Pseudomonas aeruginosa
Subsystem of Pseudomonas_aeruginosa_S86968_SEED_model (liaochen1988/Source_code_for_Pseudomonas_Metabolomics_Paper), a genome-scale metabolic model of Pseudomonas aeruginosa. It holds 7 reactions and 7 genes.
The model file names no subsystems; reactions are grouped by the subsystem or pathway that their identifiers have in BiGG, VMH, KEGG or MetaCyc, so a group may be only a fragment of its pathway.

1. rxn04723 (rxn04723_c0), EC 1.2.1.-
   H2O + NAD + 3-Methylsalicylaldehyde ⇌ NADH + 2 H+ + 3-Methylsalicylate  (cytosol_0)
   Genes: fig|287.6631.peg.2011

2. 2 naphthylmethanol NAD oxidoreductase (rxn04736_c0), EC 1.1.1.1
   NAD + (2-Naphthyl)methanol ⇌ NADH + H+ + 2-Naphthaldehyde  (cytosol_0)
   Genes: fig|287.6631.peg.3357 or fig|287.6631.peg.3223 or fig|287.6631.peg.3064 or fig|287.6631.peg.6428 or fig|287.6631.peg.4303 or fig|287.6631.peg.6124

3. rxn04737 (rxn04737_c0), EC 1.2.1.-
   H2O + NAD + 2-Naphthaldehyde ⇌ NADH + 2 H+ + 2-Naphthoic acid  (cytosol_0)
   Genes: fig|287.6631.peg.2011

4. salicylaldehyde:NAD+ oxidoreductase (rxn02107_c0), EC 1.2.1.-, 1.2.1.65
   H2O + NAD + Salicylaldehyde ⇌ NADH + 2 H+ + SALC  (cytosol_0)
   Genes: fig|287.6631.peg.2011

5. 1 hydroxymethylnaphthalene NAD oxidoreductase (rxn04726_c0), EC 1.1.1.1
   NAD + 1-Naphthalenemethanol ⇌ NADH + H+ + 1-Naphthaldehyde  (cytosol_0)
   Genes: fig|287.6631.peg.4303 or fig|287.6631.peg.6124 or fig|287.6631.peg.3357 or fig|287.6631.peg.3064 or fig|287.6631.peg.3223 or fig|287.6631.peg.6428

6. rxn04727 (rxn04727_c0), EC 1.2.1.-
   H2O + NAD + 1-Naphthaldehyde ⇌ NADH + 2 H+ + 1-Naphthoic acid  (cytosol_0)
   Genes: fig|287.6631.peg.2011

7. rxn04744 (rxn04744_c0), EC 1.2.1.-
   H2O + NAD + 4-Hydroxymethylsalicylaldehyde ⇌ NADH + 2 H+ + 4-Hydroxymethylsalicylate  (cytosol_0)
   Genes: fig|287.6631.peg.2011

Genes: fig|287.6631.peg.2011, fig|287.6631.peg.3357, fig|287.6631.peg.3223, fig|287.6631.peg.3064, fig|287.6631.peg.6428, fig|287.6631.peg.4303, fig|287.6631.peg.6124